Pathway: Monobactam biosynthesis - Cellulomonas sp. C5510
KEGG pathway celc00261
Organism: Cellulomonas sp. C5510 (Prokaryotes > Bacteria > Actinomycetota > Cellulomonas)
The steps and any description are KEGG's general ones. This genome's genes are matched to them by orthology.
Class: Metabolism > Biosynthesis of other secondary metabolites

Reactions:
* L-Aspartate => 4-Phospho-L-aspartate. ATP + L-Aspartate <=> ADP + 4-Phospho-L-aspartate (R00480, EC 2.7.2.4). Catalysed by aspartate kinase: K5O09_01040.
* Pyruvate + L-Aspartate 4-semialdehyde => (2S,4S)-4-Hydroxy-2,3,4,5-tetrahydrodipicolinate. L-Aspartate 4-semialdehyde + Pyruvate <=> (2S,4S)-4-Hydroxy-2,3,4,5-tetrahydrodipicolinate + H2O (R10147, EC 4.3.3.7). Catalysed by 4-hydroxy-tetrahydrodipicolinate synthase: K5O09_08805, dapA (K5O09_11665).
* (2S,4S)-4-Hydroxy-2,3,4,5-tetrahydrodipicolinate => 2,3,4,5-Tetrahydrodipicolinate. 2,3,4,5-Tetrahydrodipicolinate + NAD+ + H2O <=> (2S,4S)-4-Hydroxy-2,3,4,5-tetrahydrodipicolinate + NADH + H+ (R04198, EC 1.17.1.8). Catalysed by 4-hydroxy-tetrahydrodipicolinate reductase: dapB (K5O09_11740).
* (2S,4S)-4-Hydroxy-2,3,4,5-tetrahydrodipicolinate => 2,3,4,5-Tetrahydrodipicolinate. 2,3,4,5-Tetrahydrodipicolinate + NADP+ + H2O <=> (2S,4S)-4-Hydroxy-2,3,4,5-tetrahydrodipicolinate + NADPH + H+ (R04199, EC 1.17.1.8). Catalysed by 4-hydroxy-tetrahydrodipicolinate reductase: dapB.

Other genes on the map:
* K5O09_01045: aspartate-semialdehyde dehydrogenase [K00133; EC 1.2.1.11]
